Metabolic pathways - Bubalus bubalis (water buffalo) (part 5 of 15)
KEGG pathway bbub01100
Organism: Bubalus bubalis (water buffalo) (Eukaryotes > Animals > Mammals > Artiodactyla)
Derived from the reference map by orthology, which does not show that the pathway is active here.

## Methionine degradation (module M00035, complete in this genome)
Step 2: S-Adenosyl-L-methionine <=> S-Adenosyl-L-homocysteine. S-Adenosyl-L-methionine + DNA cytosine <=> S-Adenosyl-L-homocysteine + 5-Methylcytosine in DNA (R04858, EC 2.1.1.37). Catalysed by DNA (cytosine-5)-methyltransferase 1: DNMT1 (102411201); DNA (cytosine-5)-methyltransferase 3: DNMT3A (102411368).
Step 3: S-Adenosyl-L-homocysteine <=> L-Homocysteine. S-Adenosyl-L-homocysteine + H2O <=> Adenosine + L-Homocysteine (R00192, EC 3.13.2.1). Catalysed by adenosylhomocysteinase: AHCY (102390596), AHCYL1 (102394489), AHCYL2 (102401217).
Step 4: L-Serine + L-Homocysteine <=> L-Cystathionine. L-Serine + L-Homocysteine <=> L-Cystathionine + H2O (R01290, EC 4.2.1.22). Catalysed by cystathionine beta-synthase: CBS (102391003).

## Adenine ribonucleotide biosynthesis, IMP => ADP,ATP (module M00049, complete in this genome)
Step 1: IMP <=> N6-(1,2-Dicarboxyethyl)-AMP. GTP + IMP + L-Aspartate <=> GDP + Orthophosphate + N6-(1,2-Dicarboxyethyl)-AMP (R01135, EC 6.3.4.4). Catalysed by adenylosuccinate synthase: ADSS2 (102389375), ADSS1 (102399040).
Step 2: N6-(1,2-Dicarboxyethyl)-AMP <=> AMP. N6-(1,2-Dicarboxyethyl)-AMP <=> Fumarate + AMP (R01083, EC 4.3.2.2). Catalysed by adenylosuccinate lyase: 102389658, ADSL.
Step 3: AMP => ADP. ATP + AMP <=> 2 ADP (R00127, EC 2.7.4.3). Catalysed by adenylate kinase: AK2 (102390627), AK7 (102392306), AK8 (102399147), AK1 (102400185), AK4 (102404311), AK5 (102405021), 102411799; adenylate kinase: AK6 (102410165); adenylate/nucleoside-diphosphate kinase: AK9. Alternatively: Nucleoside triphosphate + AMP <=> NDP + ADP (R00333, EC 2.7.4.10). Catalysed by nucleoside-triphosphate--adenylate kinase: AK3 (102410886).
Step 4: ADP <=> ATP. ATP + NDP <=> ADP + Nucleoside triphosphate (R00331, EC 2.7.4.6). Catalysed by nucleoside-diphosphate kinase: NME4, NME7, NME3, NME6, 102415514, 102416288; adenylate/nucleoside-diphosphate kinase: AK9.

## Inositol phosphate metabolism, PI=> PIP2 => Ins(1,4,5)P3 => Ins(1,3,4,5)P4 (module M00130, complete in this genome)
Step 1: 1-Phosphatidyl-D-myo-inositol <=> 1-Phosphatidyl-1D-myo-inositol 4-phosphate. ATP + 1-Phosphatidyl-D-myo-inositol <=> ADP + 1-Phosphatidyl-1D-myo-inositol 4-phosphate (R03361, EC 2.7.1.67). Catalysed by phosphatidylinositol 4-kinase A: PI4KA (102391131); phosphatidylinositol 4-kinase type 2: PI4K2A (102397315), PI4K2B (102413927); phosphatidylinositol 4-kinase B: PI4KB (102392303).
Step 2: 1-Phosphatidyl-1D-myo-inositol 4-phosphate <=> 1-Phosphatidyl-D-myo-inositol 4,5-bisphosphate. ATP + 1-Phosphatidyl-1D-myo-inositol 4-phosphate <=> ADP + 1-Phosphatidyl-D-myo-inositol 4,5-bisphosphate (R03469, EC 2.7.1.68). Catalysed by 1-phosphatidylinositol-4-phosphate 5-kinase: PIP5K1A (102391879), PIP5K1C (102398426), PIP5K1B (102398762); phosphatidylinositol-4-phosphate 5-kinase-like protein 1: PIP5KL1 (102396400).
Step 3: 1-Phosphatidyl-D-myo-inositol 4,5-bisphosphate <=> D-myo-Inositol 1,4,5-trisphosphate. 1-Phosphatidyl-D-myo-inositol 4,5-bisphosphate + H2O <=> D-myo-Inositol 1,4,5-trisphosphate + 1,2-Diacyl-sn-glycerol (R03435, EC 3.1.4.11). Catalysed by phosphatidylinositol phospholipase C, gamma-1: PLCG1 (102400354); phosphatidylinositol phospholipase C, delta: PLCD4 (102394200), PLCD3 (102395019), PLCD1 (102397395); phosphatidylinositol phospholipase C, beta: PLCB2 (102389945), PLCB1 (102405830), PLCB4 (102412320), PLCB3 (102413748); phosphatidylinositol phospholipase C, gamma-2: PLCG2 (102396307); phosphatidylinositol phospholipase C, epsilon: PLCE1 (102400189); phosphatidylinositol phospholipase C, zeta: PLCZ1 (102403754); phosphatidylinositol phospholipase C, eta: PLCH1 (102397324), PLCH2 (102399816).
Step 4: D-myo-Inositol 1,4,5-trisphosphate <=> 1D-myo-Inositol 1,3,4,5-tetrakisphosphate. ATP + D-myo-Inositol 1,4,5-trisphosphate <=> ADP + 1D-myo-Inositol 1,3,4,5-tetrakisphosphate (R03433, EC 2.7.1.127). Catalysed by 1D-myo-inositol-triphosphate 3-kinase: ITPKA (102403492), ITPKC (102408161), ITPKB (102409110).

## Inositol phosphate metabolism, Ins(1,3,4,5)P4 => Ins(1,3,4)P3 => myo-inositol (module M00131, complete in this genome)
Step 1: 1D-myo-Inositol 1,3,4,5-tetrakisphosphate <=> 1D-myo-Inositol 1,3,4-trisphosphate. 1D-myo-Inositol 1,3,4,5-tetrakisphosphate + H2O <=> 1D-myo-Inositol 1,3,4-trisphosphate + Orthophosphate (R03430, EC 3.1.3.56). Catalysed by inositol polyphosphate 5-phosphatase INPP5A: INPP5A (102402973); inositol polyphosphate 5-phosphatase INPP5J/K: INPP5K (102395746), INPP5J (102407829).
Step 2: 1D-myo-Inositol 1,3,4-trisphosphate <=> D-myo-Inositol 3,4-bisphosphate. 1D-myo-Inositol 1,3,4-trisphosphate + H2O <=> D-myo-Inositol 3,4-bisphosphate + Orthophosphate (R03427, EC 3.1.3.57). Catalysed by inositol polyphosphate 1-phosphatase: INPP1 (102416046).
Step 3: D-myo-Inositol 3,4-bisphosphate <=> 1D-myo-Inositol 3-phosphate. D-myo-Inositol 3,4-bisphosphate + H2O <=> 1D-myo-Inositol 3-phosphate + Orthophosphate (R04372, EC 3.1.3.66). Catalysed by inositol polyphosphate-4-phosphatase: INPP4B (102389203), INPP4A (102411289).
Step 4: 1D-myo-Inositol 3-phosphate <=> myo-Inositol. 1D-myo-Inositol 3-phosphate + H2O <=> myo-Inositol + Orthophosphate (R01187, EC 3.1.3.25). Catalysed by myo-inositol-1(or 4)-monophosphatase: IMPA1 (102393567), IMPA2 (102395558).

## Glycosaminoglycan biosynthesis, linkage tetrasaccharide (module M00057, complete in this genome)
Step 1: [Protein]-L-serine <=> (Xyl)1 (Ser)1. UDP-D-xylose + [Protein]-L-serine <=> UDP + G00154 (R05925, EC 2.4.2.26). Catalysed by protein xylosyltransferase: XYLT2 (102396805), XYLT1 (102400893).
Step 2: (Xyl)1 (Ser)1 <=> (Gal)1 (Xyl)1 (Ser)1. UDP-D-galactose + G00154 <=> UDP + G00155 (R05926, EC 2.4.1.133). Catalysed by xylosylprotein 4-beta-galactosyltransferase: B4GALT7 (102408450).
Step 3: (Gal)1 (Xyl)1 (Ser)1 <=> (Gal)2 (Xyl)1 (Ser)1. UDP-D-galactose + G00155 <=> UDP + G00156 (R05927, EC 2.4.1.134). Catalysed by galactosylxylosylprotein 3-beta-galactosyltransferase: B3GALT6 (102406953).
Step 4: (Gal)2 (Xyl)1 (Ser)1 <=> (Gal)2 (GlcA)1 (Xyl)1 (Ser)1. UDP-D-glucuronate + G00156 <=> UDP + G00157 (R05928, EC 2.4.1.135). Catalysed by galactosylgalactosylxylosylprotein 3-beta-glucuronosyltransferase 3: B3GAT3 (102399906).

## Melatonin biosynthesis, animals, tryptophan => serotonin => melatonin (module M00037, complete in this genome)
Step 1: L-Tryptophan <=> 5-Hydroxy-L-tryptophan. Tetrahydrobiopterin + L-Tryptophan + Oxygen <=> 5-Hydroxy-L-tryptophan + Dihydrobiopterin + H2O (R01814, EC 1.14.16.4). Catalysed by tryptophan 5-monooxygenase: TPH2 (102396992), TPH1 (102411029).
Step 2: 5-Hydroxy-L-tryptophan <=> Serotonin. 5-Hydroxy-L-tryptophan <=> Serotonin + CO2 (R02701, EC 4.1.1.28). Catalysed by aromatic-L-amino-acid/L-tryptophan decarboxylase: DDC.
Step 3: Serotonin <=> N-Acetylserotonin. Acetyl-CoA + Serotonin <=> CoA + N-Acetylserotonin (R02911, EC 2.3.1.87). Catalysed by arylalkylamine N-acetyltransferase: 102401346, AANAT (102412521).
Step 4: N-Acetylserotonin <=> Melatonin. S-Adenosyl-L-methionine + N-Acetylserotonin <=> S-Adenosyl-L-homocysteine + Melatonin (R03130, EC 2.1.1.4). Catalysed by acetylserotonin O-methyltransferase: ASMT (102402187).

## Histidine degradation, histidine => N-formiminoglutamate => glutamate (module M00045, complete in this genome)
Step 1: L-Histidine <=> Urocanate. L-Histidine <=> Urocanate + Ammonia (R01168, EC 4.3.1.3). Catalysed by histidine ammonia-lyase: HAL (102395382).
Step 2: Urocanate <=> 4-Imidazolone-5-propanoate. 4-Imidazolone-5-propanoate <=> Urocanate + H2O (R02914, EC 4.2.1.49). Catalysed by urocanate hydratase: UROC1 (102411271).
Step 3: 4-Imidazolone-5-propanoate <=> N-Formimino-L-glutamate. 4-Imidazolone-5-propanoate + H2O <=> N-Formimino-L-glutamate (R02288, EC 3.5.2.7). Catalysed by imidazolonepropionase: AMDHD1 (102390608).
Step 4: N-Formimino-L-glutamate <=> N-Formyl-L-glutamate. Reaction R02286. No gene is listed for this step.
Step 5: N-Formyl-L-glutamate <=> L-Glutamate. Reaction R00525. No gene is listed for this step.
  Alternative to steps 4-5: N-Formimino-L-glutamate <=> L-Glutamate. 5-Formiminotetrahydrofolate + L-Glutamate <=> Tetrahydrofolate + N-Formimino-L-glutamate (R02287, EC 2.1.2.5). Catalysed by glutamate formiminotransferase / formiminotetrahydrofolate cyclodeaminase: FTCD (102396923).

## Glycine cleavage system (module M00621, complete in this genome)
Step 1: Glycine + Lipoylprotein <=> [Protein]-S8-aminomethyldihydrolipoyllysine + CO2 (R03425, EC 1.4.4.2). Catalysed by glycine cleavage system P protein (glycine dehydrogenase): GLDC (102402351).
Step 2: [Protein]-S8-aminomethyldihydrolipoyllysine + Tetrahydrofolate <=> Dihydrolipoylprotein + 5,10-Methylenetetrahydrofolate + Ammonia (R04125, EC 2.1.2.10). Catalysed by glycine cleavage system T protein (aminomethyltransferase): AMT (102402990).
Step 3: Dihydrolipoylprotein <=> Lipoylprotein. Dihydrolipoylprotein + NAD+ <=> Lipoylprotein + NADH + H+ (R03815, EC 1.8.1.4). Catalysed by dihydrolipoyl dehydrogenase: DLD.
Step 4: From the substrate of step 2: Glycine + Tetrahydrofolate <=> Ammonia + 5,10-Methylenetetrahydrofolate. Glycine + Tetrahydrofolate + NAD+ <=> 5,10-Methylenetetrahydrofolate + Ammonia + CO2 + NADH + H+ (R01221, EC 1.4.1.27). Catalysed by glycine cleavage system P protein (glycine dehydrogenase): GLDC; dihydrolipoyl dehydrogenase: DLD; glycine cleavage system T protein (aminomethyltransferase): AMT; glycine cleavage system H protein: 102390929, 102397187, GCSH (102400250), 102414194.

## Galactose degradation, Leloir pathway, galactose => alpha-D-glucose-1P (module M00632, complete in this genome)
Step 1: D-Galactose <=> alpha-D-Galactose (R10619, EC 5.1.3.3). Catalysed by aldose 1-epimerase: GALM (102416508).
Step 2: alpha-D-Galactose <=> alpha-D-Galactose 1-phosphate. ATP + alpha-D-Galactose <=> ADP + alpha-D-Galactose 1-phosphate (R01092, EC 2.7.1.6). Catalysed by galactokinase: GALK1 (102399384).
Step 3: alpha-D-Galactose 1-phosphate + UDP-glucose <=> UDP-alpha-D-galactose + D-Glucose 1-phosphate. UDP-glucose + alpha-D-Galactose 1-phosphate <=> D-Glucose 1-phosphate + UDP-alpha-D-galactose (R00955, EC 2.7.7.12). Catalysed by UDPglucose--hexose-1-phosphate uridylyltransferase: GALT (102394368).
Step 4: UDP-alpha-D-galactose <=> UDP-glucose. UDP-glucose <=> UDP-alpha-D-galactose (R00291, EC 5.1.3.2). Catalysed by UDP-glucose 4-epimerase: GALE (102394539).

## Sulfoglycolipids biosynthesis, ceramide/1-alkyl-2-acylglycerol => sulfatide/seminolipid (module M00067, complete in this genome)
Step 1: N-Acylsphingosine <=> Galactosylceramide. UDP-alpha-D-galactose + N-Acylsphingosine <=> UDP + Galactosylceramide (R01500, EC 2.4.1.47). Catalysed by ceramide galactosyltransferase: UGT8 (102409846).
Step 2: Galactosylceramide <=> Sulfatide. 3'-Phosphoadenylyl sulfate + Galactosylceramide <=> Adenosine 3',5'-bisphosphate + Sulfatide (R04017, EC 2.8.2.11). Catalysed by galactosylceramide sulfotransferase: 102391456, GAL3ST1 (123329899).
Step 3: New starting compound: 1-Alkyl-2-acylglycerol <=> Galactosyl-1-alkyl-2-acylglycerol. 1-Alkyl-2-acylglycerol + UDP-alpha-D-galactose <=> Galactosyl-1-alkyl-2-acylglycerol + UDP (R10804, EC 2.4.1.47). Catalysed by ceramide galactosyltransferase: UGT8.
Step 4: Galactosyl-1-alkyl-2-acylglycerol <=> Seminolipid. 3'-Phosphoadenylyl sulfate + Galactosyl-1-alkyl-2-acylglycerol <=> Adenosine 3',5'-bisphosphate + Seminolipid (R10805, EC 2.8.2.11). Catalysed by galactosylceramide sulfotransferase: 102391456, GAL3ST1.

## Dermatan sulfate degradation (module M00076, complete in this genome)
Step 1: Dermatan sulfate <=> (GalNAc)2 (GlcA)1 (LIdoA)1 (S)3. Reaction R07820. No gene is listed for this step.
Step 2: (GalNAc)2 (GlcA)1 (LIdoA)1 (S)3 <=> (GalNAc)2 (GlcA)1 (LIdoA)1 (S)2. G13041 + H2O <=> G13042 + Sulfate (R07821, EC 3.1.6.13). Catalysed by iduronate 2-sulfatase: IDS.
Step 3: (GalNAc)2 (GlcA)1 (LIdoA)1 (S)2 <=> (GalNAc)2 (GlcA)1 (S)2. G13042 + H2O <=> G12336 + L-Iduronic acid (R07822, EC 3.2.1.76). Catalysed by L-iduronidase: IDUA.
Step 4: (GalNAc)2 (GlcA)1 (S)2 <=> (GalNAc)2 (GlcA)1 (S)1. G12336 + H2O <=> G13043 + Sulfate (R07823, EC 3.1.6.12). Catalysed by arylsulfatase B: ARSB (102401475).
Step 5: (GalNAc)2 (GlcA)1 (S)1 <=> DWA-2. G13043 + H2O <=> DWA-2 + N-Acetylgalactosamine (R07824, EC 3.2.1.35). Catalysed by hyaluronoglucosaminidase: HYAL1 (102389849), 102390497, HYAL2 (102390506), 102390833, SPAM1 (102411950), HYAL4 (102412607), HYAL3 (102415765).

## Fatty acid biosynthesis, initiation (module M00082, complete in this genome)
Step 1: Acetyl-CoA <=> Malonyl-CoA. ATP + Acetyl-CoA + HCO3- <=> ADP + Orthophosphate + Malonyl-CoA (R00742, EC 6.4.1.2). Catalysed by acetyl-CoA carboxylase / biotin carboxylase 2: ACACB (102404793); acetyl-CoA carboxylase / biotin carboxylase 1: ACACA (102415834).
Step 2: Malonyl-CoA <=> Malonyl-[acyl-carrier protein]. Malonyl-CoA + Acyl-carrier protein <=> CoA + Malonyl-[acyl-carrier protein] (R01626, EC 2.3.1.39, 2.3.1.85). Catalysed by [acyl-carrier-protein] S-malonyltransferase: MCAT (102389873); fatty acid synthase, animal type: FASN.
Step 3: From the substrate of step 1: Acetyl-CoA <=> Acetyl-[acyl-carrier protein]. Acetyl-CoA + Acyl-carrier protein <=> CoA + Acetyl-[acyl-carrier protein] (R01624, EC 2.3.1.85). Catalysed by fatty acid synthase, animal type: FASN.
Step 4: Acetyl-[acyl-carrier protein] + Malonyl-[acyl-carrier protein] <=> Acetoacetyl-[acp]. Reaction R04355 (FASN, OXSM), as in step 1 of module M00083.

## Triacylglycerol biosynthesis (module M00089, complete in this genome)
Step 1: sn-Glycerol 3-phosphate <=> 1-Acyl-sn-glycerol 3-phosphate. sn-Glycerol 3-phosphate + Acyl-CoA <=> 1-Acyl-sn-glycerol 3-phosphate + CoA (R00851, EC 2.3.1.15). Catalysed by glycerol-3-phosphate O-acyltransferase 1/2: GPAT2 (102398810), GPAM (102415591); glycerol-3-phosphate O-acyltransferase 3/4: GPAT4 (102401814), GPAT3 (102404907).
Step 2: 1-Acyl-sn-glycerol 3-phosphate <=> Phosphatidate. Phosphatidate + CoA <=> 1-Acyl-sn-glycerol 3-phosphate + Acyl-CoA (R02241, EC 2.3.1.51). Catalysed by lysophosphatidate acyltransferase: AGPAT2 (102394165), AGPAT1 (102398595); lysocardiolipin and lysophospholipid acyltransferase: LCLAT1 (102392874); lysophospholipid acyltransferase 1/2: MBOAT1 (102393976), MBOAT2 (102401375); lysophosphatidic acid acyltransferase / lysophosphatidylinositol acyltransferase: AGPAT3 (102389230), AGPAT4 (102413504); lysophosphatidiate acyltransferase: AGPAT5 (102411131).
Step 3: Phosphatidate <=> 1,2-Diacyl-sn-glycerol. Phosphatidate + H2O <=> 1,2-Diacyl-sn-glycerol + Orthophosphate (R02239, EC 3.1.3.4). Catalysed by phospholipid phosphatase: PLPP2 (102404075), PLPP1 (102407729), 102409556, PLPP3 (102409796); phosphatidate phosphatase LPIN: LPIN3 (102396275), LPIN2 (102399738), LPIN1 (102407501).
Step 4: 1,2-Diacyl-sn-glycerol <=> Triacylglycerol. Triacylglycerol + CoA <=> 1,2-Diacyl-sn-glycerol + Acyl-CoA (R02251, EC 2.3.1.20). Catalysed by diacylglycerol O-acyltransferase 1: DGAT1 (102390126); diacylglycerol O-acyltransferase 2: DGAT2 (102404874).

## UDP-GlcNAc biosynthesis, eukaryotes, Fru-6P => UDP-GlcNAc (module M00892, complete in this genome)
Step 1: D-Fructose 6-phosphate <=> D-Glucosamine 6-phosphate. L-Glutamine + D-Fructose 6-phosphate <=> L-Glutamate + D-Glucosamine 6-phosphate (R00768, EC 2.6.1.16). Catalysed by glutamine---fructose-6-phosphate transaminase (isomerizing): GFPT1 (102392908), GFPT2 (102403135).
Step 2: D-Glucosamine 6-phosphate <=> N-Acetyl-D-glucosamine 6-phosphate. Acetyl-CoA + D-Glucosamine 6-phosphate <=> CoA + N-Acetyl-D-glucosamine 6-phosphate (R02058, EC 2.3.1.4). Catalysed by glucosamine-phosphate N-acetyltransferase: GNPNAT1 (102399963).
Step 3: N-Acetyl-D-glucosamine 6-phosphate <=> N-Acetyl-alpha-D-glucosamine 1-phosphate (R08193, EC 5.4.2.3). Catalysed by phosphoacetylglucosamine mutase: PGM3 (102392638).
Step 4: N-Acetyl-alpha-D-glucosamine 1-phosphate <=> UDP-N-acetyl-alpha-D-glucosamine. UTP + N-Acetyl-alpha-D-glucosamine 1-phosphate <=> Diphosphate + UDP-N-acetyl-alpha-D-glucosamine (R00416, EC 2.7.7.23). Catalysed by UDP-N-acetylglucosamine/UDP-N-acetylgalactosamine diphosphorylase: UAP1L1 (102392110), UAP1 (102412351).

## GPI-anchor remodeling (module M00983, complete in this genome)
Step 1: C22970 <=> C22971. C22970 + H2O <=> C22971 + Hexadecanoic acid (R13398, EC 3.-.-.-). Catalysed by GPI inositol-deacylase: PGAP1 (102401183).
Step 2: C22971 <=> C22963. C22971 + H2O <=> C22963 + Ethanolamine phosphate (R13399, EC 3.1.-.-). Catalysed by ethanolamine phosphate phosphodiesterase: MPPE1 (102395224).
Step 3: C22963 <=> C22964. C22963 + H2O <=> C22964 + Unsaturated fatty acid (R13394, EC 3.1.1.-). Catalysed by post-GPI attachment to proteins factor 3: PGAP3 (102393221).
Step 4: C22964 <=> C22965. C22964 + Stearoyl-CoA <=> C22965 + CoA (R13396, EC 2.3.1.-). Catalysed by post-GPI attachment to proteins factor 2: PGAP2 (102403274).

## Serine biosynthesis, glycerate-3P => serine (module M00020, complete in this genome)
Step 1: 3-Phospho-D-glycerate <=> 3-Phosphonooxypyruvate. 3-Phospho-D-glycerate + NAD+ <=> 3-Phosphonooxypyruvate + NADH + H+ (R01513, EC 1.1.1.95). Catalysed by D-3-phosphoglycerate dehydrogenase / 2-oxoglutarate reductase: PHGDH (102412114).
Step 2: 3-Phosphonooxypyruvate <=> O-Phospho-L-serine. O-Phospho-L-serine + 2-Oxoglutarate <=> 3-Phosphonooxypyruvate + L-Glutamate (R04173, EC 2.6.1.52). Catalysed by phosphoserine aminotransferase: PSAT1 (102410803).
Step 3: O-Phospho-L-serine <=> L-Serine. O-Phospho-L-serine + H2O <=> L-Serine + Orthophosphate (R00582, EC 3.1.3.3). Catalysed by phosphoserine phosphatase: PSPH (102415314).

## GABA (gamma-Aminobutyrate) shunt (module M00027, complete in this genome)
Step 1: L-Glutamate <=> 4-Aminobutanoate. L-Glutamate <=> 4-Aminobutanoate + CO2 (R00261, EC 4.1.1.15). Catalysed by glutamate decarboxylase: 102398327, GAD1 (102402099), GAD2 (102403340).
Step 2: 4-Aminobutanoate <=> Succinate semialdehyde. 4-Aminobutanoate + 2-Oxoglutarate <=> Succinate semialdehyde + L-Glutamate (R01648, EC 2.6.1.19). Catalysed by 4-aminobutyrate aminotransferase / (S)-3-amino-2-methylpropionate transaminase: ABAT (102405863).
Step 3: Succinate semialdehyde <=> Succinate. Succinate semialdehyde + NAD+ + H2O <=> Succinate + NADH + H+ (R00713, EC 1.2.1.24). Catalysed by succinate-semialdehyde dehydrogenase: ALDH5A1 (102388949).

## C10-C20 isoprenoid biosynthesis, non-plant eukaryotes (module M00367, complete in this genome)
Step 1: Dimethylallyl diphosphate + Isopentenyl diphosphate <=> Geranyl diphosphate. Dimethylallyl diphosphate + Isopentenyl diphosphate <=> Diphosphate + Geranyl diphosphate (R01658, EC 2.5.1.1). Catalysed by farnesyl diphosphate synthase: FDPS (102391217); geranylgeranyl diphosphate synthase, type III: GGPS1 (102402997).
Step 2: Geranyl diphosphate + Isopentenyl diphosphate <=> trans,trans-Farnesyl diphosphate. Geranyl diphosphate + Isopentenyl diphosphate <=> Diphosphate + trans,trans-Farnesyl diphosphate (R02003, EC 2.5.1.10). Catalysed by farnesyl diphosphate synthase: FDPS; geranylgeranyl diphosphate synthase, type III: GGPS1.
Step 3: trans,trans-Farnesyl diphosphate + Isopentenyl diphosphate <=> Geranylgeranyl diphosphate. trans,trans-Farnesyl diphosphate + Isopentenyl diphosphate <=> Diphosphate + Geranylgeranyl diphosphate (R02061, EC 2.5.1.29). Catalysed by geranylgeranyl diphosphate synthase, type III: GGPS1.

## Inositol phosphate metabolism, Ins(1,3,4)P3 => phytate (module M00132, complete in this genome)
Step 1: 1D-myo-Inositol 1,3,4-trisphosphate <=> 1D-myo-Inositol 1,3,4,6-tetrakisphosphate. ATP + 1D-myo-Inositol 1,3,4-trisphosphate <=> ADP + 1D-myo-Inositol 1,3,4,6-tetrakisphosphate (R03429, EC 2.7.1.159). Catalysed by inositol-1,3,4-trisphosphate 5/6-kinase / inositol-tetrakisphosphate 1-kinase: ITPK1 (102415988).
Step 2: 1D-myo-Inositol 1,3,4,6-tetrakisphosphate <=> 1D-myo-Inositol 1,3,4,5,6-pentakisphosphate. ATP + 1D-myo-Inositol 1,3,4,6-tetrakisphosphate <=> ADP + 1D-myo-Inositol 1,3,4,5,6-pentakisphosphate (R03478, EC 2.7.1.140). Catalysed by inositol-polyphosphate multikinase: IPMK (102400077).
Step 3: 1D-myo-Inositol 1,3,4,5,6-pentakisphosphate <=> Phytic acid. Phytic acid + ADP <=> 1D-myo-Inositol 1,3,4,5,6-pentakisphosphate + ATP (R05202, EC 2.7.1.158). Catalysed by inositol-pentakisphosphate 2-kinase: IPPK (102395665).

## Glycosaminoglycan biosynthesis, chondroitin sulfate backbone (module M00058, complete in this genome)
Step 1: (Gal)2 (GlcA)1 (Xyl)1 (Ser)1 <=> (Gal)2 (GalNAc)1 (GlcA)1 (Xyl)1 (Ser)1. UDP-N-acetyl-D-galactosamine + G00157 <=> UDP + G00158 (R05929, EC 2.4.1.174). Catalysed by chondroitin sulfate N-acetylgalactosaminyltransferase 1/2: CSGALNACT2 (102402654).
Step 2: (Gal)2 (GalNAc)1 (GlcA)1 (Xyl)1 (Ser)1 <=> (Gal)2 (GalNAc)1 (GlcA)2 (Xyl)1 (Ser)1. UDP-D-glucuronate + G00158 <=> UDP + G00159 (R05931, EC 2.4.1.226). Catalysed by chondroitin polymerizing factor: CHPF (102416119); chondroitin polymerizing factor 2: CHPF2 (102412046); chondroitin sulfate synthase: CHSY1 (102393875), CHSY3 (102405408).
Step 3: (Gal)2 (GalNAc)1 (GlcA)2 (Xyl)1 (Ser)1 <=> (Gal)2 (GalNAc)2 (GlcA)2 (Xyl)1 (Ser)1. UDP-N-acetyl-D-galactosamine + G00159 <=> UDP + G00160 (R05932, EC 2.4.1.175). Catalysed by chondroitin polymerizing factor: CHPF; chondroitin sulfate synthase: CHSY1, CHSY3.

## Glycosaminoglycan biosynthesis, heparan sulfate backbone (module M00059, complete in this genome)
Step 1: (Gal)2 (GlcA)1 (Xyl)1 (Ser)1 <=> (Gal)2 (GlcA)1 (GlcNAc)1 (Xyl)1 (Ser)1. UDP-N-acetyl-D-glucosamine + G00157 <=> UDP + G00162 (R05930, EC 2.4.1.223). Catalysed by alpha-1,4-N-acetylglucosaminyltransferase EXTL2: EXTL2 (102406549); alpha-1,4-N-acetylglucosaminyltransferase EXTL3: EXTL3 (102398616).
Step 2: (Gal)2 (GlcA)1 (GlcNAc)1 (Xyl)1 (Ser)1 <=> (Gal)2 (GlcA)2 (GlcNAc)1 (Xyl)1 (Ser)1. UDP-D-glucuronate + G00162 <=> UDP + G00163 (R05935, EC 2.4.1.225). Catalysed by glucuronyl/N-acetylglucosaminyl transferase EXT1: EXT1 (102407802); glucuronyl/N-acetylglucosaminyl transferase EXT2: EXT2 (102389161).
Step 3: (Gal)2 (GlcA)2 (GlcNAc)1 (Xyl)1 (Ser)1 <=> (Gal)2 (GlcA)2 (GlcNAc)2 (Xyl)1 (Ser)1. UDP-N-acetyl-D-glucosamine + G00163 <=> UDP + G00164 (R05936, EC 2.4.1.224). Catalysed by alpha-1,4-N-acetylglucosaminyltransferase EXTL1: EXTL1 (102415224); alpha-1,4-N-acetylglucosaminyltransferase EXTL3: EXTL3.

## Creatine pathway (module M00047, complete in this genome)
Step 1: L-Arginine <=> Guanidinoacetate. L-Arginine + Glycine <=> L-Ornithine + Guanidinoacetate (R00565, EC 2.1.4.1). Catalysed by glycine amidinotransferase: GATM (102405715).
Step 2: Guanidinoacetate <=> Creatine. S-Adenosyl-L-methionine + Guanidinoacetate <=> S-Adenosyl-L-homocysteine + Creatine (R01883, EC 2.1.1.2). Catalysed by guanidinoacetate N-methyltransferase: GAMT (102411011).
Step 3: Creatine <=> Phosphocreatine. ATP + Creatine <=> ADP + Phosphocreatine (R01881, EC 2.7.3.2). Catalysed by creatine kinase: CKMT2 (102389906), CKB (102399992), 102406388; creatine kinase M-type: CKM (102393975).
Step 4: Phosphocreatine <=> Creatinine. Phosphocreatine <=> Creatinine + Orthophosphate (R07420). Non-enzymatic.

## Conjugated bile acid biosynthesis, cholate => taurocholate/glycocholate (module M00106, complete in this genome)
Step 1: Cholic acid <=> Choloyl-CoA. ATP + Cholic acid + CoA <=> AMP + Diphosphate + Choloyl-CoA (R02794, EC 6.2.1.7). Catalysed by solute carrier family 27 (fatty acid transporter), member 5: SLC27A5 (102396712).
Step 2: Choloyl-CoA <=> Taurocholate. Choloyl-CoA + Taurine <=> CoA + Taurocholate (R03720, EC 2.3.1.65). Catalysed by bile acid-CoA:amino acid N-acyltransferase: 102403928, 102405119.
Step 3: From the product of step 1: Choloyl-CoA <=> Glycocholate. Choloyl-CoA + Glycine <=> CoA + Glycocholate (R03718, EC 2.3.1.65). Catalysed by bile acid-CoA:amino acid N-acyltransferase: 102403928, 102405119.

## Proline biosynthesis, glutamate => proline (module M00015, complete in this genome)
Step 1: L-Glutamate <=> L-Glutamyl 5-phosphate. ATP + L-Glutamate <=> ADP + L-Glutamyl 5-phosphate (R00239, EC 2.7.2.11). Catalysed by delta-1-pyrroline-5-carboxylate synthetase: ALDH18A1 (102389381).
Step 2: L-Glutamyl 5-phosphate <=> L-Glutamate 5-semialdehyde. L-Glutamate 5-semialdehyde + Orthophosphate + NADP+ <=> L-Glutamyl 5-phosphate + NADPH + H+ (R03313, EC 1.2.1.41). Catalysed by delta-1-pyrroline-5-carboxylate synthetase: ALDH18A1.
Step 3: L-Glutamate 5-semialdehyde <=> (S)-1-Pyrroline-5-carboxylate. L-Glutamate 5-semialdehyde <=> (S)-1-Pyrroline-5-carboxylate + H2O (R03314). Non-enzymatic.
Step 4: (S)-1-Pyrroline-5-carboxylate <=> L-Proline. L-Proline + NADP+ <=> (S)-1-Pyrroline-5-carboxylate + NADPH + H+ (R01251, EC 1.5.1.2). Catalysed by pyrroline-5-carboxylate reductase: PYCR3 (102397351), PYCR2 (102404357).

## Acylglycerol degradation (module M00098, complete in this genome)
Step 1: Triacylglycerol <=> 1,2-Diacyl-sn-glycerol. Triacylglycerol + H2O <=> 1,2-Diacyl-sn-glycerol + Fatty acid (R02250, EC 3.1.1.3). Catalysed by bile salt-stimulated lipase: CEL (102403788); patatin-like phospholipase domain-containing protein 3: PNPLA3 (112584429), 123333147; pancreatic triacylglycerol lipase: PNLIP (102404257); pancreatic lipase-related protein 1: 102404578; pancreatic lipase-related protein 2: 102404903; pancreatic lipase-related protein 3: PNLIPRP3 (102403833); gastric triacylglycerol lipase: LIPF (102404842); patatin-like phospholipase domain-containing protein 2: PNPLA2 (102409429); hepatic triacylglycerol lipase: LIPC (102402082); endothelial lipase: LIPG (102400628).
Step 2: 1,2-Diacyl-sn-glycerol <=> 1-Acylglycerol. 1,2-Diacyl-sn-glycerol + H2O <=> 1-Acylglycerol + Fatty acid (R02687, EC 3.1.1.3). Catalysed by bile salt-stimulated lipase: CEL; patatin-like phospholipase domain-containing protein 3: PNPLA3, 123333147; pancreatic triacylglycerol lipase: PNLIP; pancreatic lipase-related protein 1: 102404578; pancreatic lipase-related protein 2: 102404903; pancreatic lipase-related protein 3: PNLIPRP3; gastric triacylglycerol lipase: LIPF; patatin-like phospholipase domain-containing protein 2: PNPLA2; hepatic triacylglycerol lipase: LIPC; endothelial lipase: LIPG.
Step 3: 1-Acylglycerol <=> Glycerol. 1-Acylglycerol + H2O <=> Glycerol + Fatty acid (R01351, EC 3.1.1.23). Catalysed by acylglycerol lipase: MGLL (102415790); abhydrolase domain-containing protein 16A: ABHD16A (102388911).

## Betaine biosynthesis, choline => betaine (module M00555, complete in this genome)
Step 1: Choline <=> Betaine aldehyde. Choline + Acceptor <=> Betaine aldehyde + Reduced acceptor (R01025, EC 1.1.99.1). Catalysed by choline dehydrogenase: CHDH (102406236).
Step 2: Betaine aldehyde <=> Betaine. Betaine aldehyde + NAD+ + H2O <=> Betaine + NADH + 2 H+ (R02565, EC 1.2.1.8). Catalysed by aldehyde dehydrogenase family 7 member A1: ALDH7A1. Alternatively: Betaine aldehyde + NADP+ + H2O <=> Betaine + NADPH + 2 H+ (R02566, EC 1.2.1.8). Catalysed by aldehyde dehydrogenase family 7 member A1: ALDH7A1.

## Glycosphingolipid biosynthesis, ganglio series, LacCer => GT3 (module M00069, complete in this genome)
Step 1: Lactosylceramide <=> GM3. CMP-N-acetylneuraminate + Lactosylceramide <=> CMP + GM3 (R05937, EC 2.4.3.9). Catalysed by lactosylceramide alpha-2,3-sialyltransferase (sialyltransferase 9): ST3GAL5 (102397894).
Step 2: GM3 <=> GD3. CMP-N-acetylneuraminate + GM3 <=> CMP + GD3 (R05940, EC 2.4.3.8). Catalysed by alpha-N-acetylneuraminate alpha-2,8-sialyltransferase (sialyltransferase 8A): ST8SIA1 (102401968).
Step 3: GD3 <=> GT3. CMP-N-acetylneuraminate + GD3 <=> CMP + GT3 (R05947, EC 2.4.3.8). Catalysed by alpha-N-acetyl-neuraminate alpha-2,8-sialyltransferase (sialyltransferase 8E): ST8SIA5 (102411478); alpha-N-acetylneuraminate alpha-2,8-sialyltransferase (sialyltransferase 8A): ST8SIA1.

## Phosphatidylcholine (PC) biosynthesis, choline => PC (module M00090, complete in this genome)
Step 1: Choline <=> Choline phosphate. ATP + Choline <=> ADP + Choline phosphate (R01021, EC 2.7.1.32). Catalysed by choline/ethanolamine kinase: CHKB (102397236), CHKA (102403166).
Step 2: Choline phosphate <=> CDP-choline. CTP + Choline phosphate <=> Diphosphate + CDP-choline (R01890, EC 2.7.7.15). Catalysed by choline-phosphate cytidylyltransferase: PCYT1B (102398973), PCYT1A (102406782).
Step 3: CDP-choline <=> Phosphatidylcholine. CDP-choline + 1,2-Diacyl-sn-glycerol <=> CMP + Phosphatidylcholine (R01321, EC 2.7.8.2). Catalysed by diacylglycerol cholinephosphotransferase: CHPT1 (102389799); choline/ethanolamine phosphotransferase: CEPT1 (102404689).

## Phosphatidylcholine (PC) biosynthesis, PE => PC (module M00091, complete in this genome)
Step 1: Phosphatidylethanolamine <=> Phosphatidyl-N-methylethanolamine. S-Adenosyl-L-methionine + Phosphatidylethanolamine <=> S-Adenosyl-L-homocysteine + Phosphatidyl-N-methylethanolamine (R02056, EC 2.1.1.17). Catalysed by phosphatidylethanolamine/phosphatidyl-N-methylethanolamine N-methyltransferase: PEMT (102415155).
Step 2: Phosphatidyl-N-methylethanolamine <=> Phosphatidyl-N-dimethylethanolamine. S-Adenosyl-L-methionine + Phosphatidyl-N-methylethanolamine <=> S-Adenosyl-L-homocysteine + Phosphatidyl-N-dimethylethanolamine (R03424, EC 2.1.1.71). Catalysed by phosphatidylethanolamine/phosphatidyl-N-methylethanolamine N-methyltransferase: PEMT.
Step 3: Phosphatidyl-N-dimethylethanolamine <=> Phosphatidylcholine. S-Adenosyl-L-methionine + Phosphatidyl-N-dimethylethanolamine <=> S-Adenosyl-L-homocysteine + Phosphatidylcholine (R01320, EC 2.1.1.71). Catalysed by phosphatidylethanolamine/phosphatidyl-N-methylethanolamine N-methyltransferase: PEMT.

## Phosphatidylethanolamine (PE) biosynthesis, ethanolamine => PE (module M00092, complete in this genome)
Step 1: Ethanolamine <=> Ethanolamine phosphate. ATP + Ethanolamine <=> ADP + Ethanolamine phosphate (R01468, EC 2.7.1.82). Catalysed by ethanolamine kinase: ETNK2 (102396804), ETNK1 (102404499); choline/ethanolamine kinase: CHKB, CHKA.
Step 2: Ethanolamine phosphate <=> CDP-ethanolamine. CTP + Ethanolamine phosphate <=> Diphosphate + CDP-ethanolamine (R02038, EC 2.7.7.14). Catalysed by ethanolamine-phosphate cytidylyltransferase: PCYT2 (102403270).
